Citrate cycle (TCA cycle) in an organism or community that the file does not name
Subsystem of Aliivibrio_sp_A21_bc65_testmultiplegenomes (TheMEMOLab/SalmonMicrobialGenomeAtlas_SMGA), a genome-scale metabolic model of an organism or community that the file does not name. It holds 11 reactions and 9 genes.
The model file names no subsystems; reactions are grouped by the subsystem or pathway that their identifiers have in BiGG, VMH, KEGG or MetaCyc, so a group may be only a fragment of its pathway.

1. S malate NAD plus oxidoreductase (R_rxn00248), EC 1.1.1.299, 1.1.1.37
   NAD+ + L-Malate <-> H+ + NADH + Oxaloacetate  (cytosol)
   Genes: Aliivibrio_sp._A21_bc65__testmultiplegenomes.RAST.CDS.1921

2. acetyl CoA oxaloacetate C acetyltransferase thioester hydrolysing (R_rxn00256), EC 2.3.3.1, 2.3.3.16, 2.3.3.3
   H2O + Acetyl-CoA + Oxaloacetate -> H+ + CoA + Citrate  (cytosol)
   Genes: Aliivibrio_sp._A21_bc65__testmultiplegenomes.RAST.CDS.1336

3. citrate hydro lyase cis aconitate forming (R_rxn00974), EC 4.2.1.3, 4.2.1.4
   Citrate <-> H2O + Cis-Aconitate  (cytosol)
   Genes: Aliivibrio_sp._A21_bc65__testmultiplegenomes.RAST.CDS.2648

4. isocitrate hydro lyase cis aconitate forming (R_rxn01388), EC 4.2.1.3
   Isocitrate <-> H2O + Cis-Aconitate  (cytosol)
   Genes: Aliivibrio_sp._A21_bc65__testmultiplegenomes.RAST.CDS.2648

5. Succinate CoA ligase ADP forming (R_rxn00285), EC 6.2.1.5
   ATP + CoA + Succinate <-> ADP + Phosphate + Succinyl-CoA  (cytosol)
   Genes: Aliivibrio_sp._A21_bc65__testmultiplegenomes.RAST.CDS.1328 and Aliivibrio_sp._A21_bc65__testmultiplegenomes.RAST.CDS.1329

6. succinyl CoA enzyme N6 dihydrolipoyllysine S succinyltransferase (R_rxn01872), EC 2.3.1.61
   Succinyl-CoA + Dihydrolipoamide <-> CoA + S-Succinyldihydrolipoamide  (cytosol)
   Genes: Aliivibrio_sp._A21_bc65__testmultiplegenomes.RAST.CDS.1330

7. R03316 (R_rxn02376), EC 1.2.4.2
   3-Carboxy-1-hydroxypropyl-ThPP + Lipoamide <-> Thiamine diphosphate + S-Succinyldihydrolipoamide  (cytosol)
   Genes: Aliivibrio_sp._A21_bc65__testmultiplegenomes.RAST.CDS.1331

8. R00621 (R_rxn00441), EC 1.2.4.2
   H+ + Thiamine diphosphate + 2-Oxoglutarate -> CO2 + 3-Carboxy-1-hydroxypropyl-ThPP  (cytosol)
   Genes: Aliivibrio_sp._A21_bc65__testmultiplegenomes.RAST.CDS.1331

9. S malate hydro lyase fumarate forming (R_rxn00799), EC 4.2.1.2
   L-Malate <-> H2O + Fumarate  (cytosol)
   Genes: Aliivibrio_sp._A21_bc65__testmultiplegenomes.RAST.CDS.964

10. Isocitrate NADP plus oxidoreductase (R_rxn01387), EC 1.1.1.42
   NADP+ + Isocitrate <-> H+ + NADPH + Oxalatosuccinate(3-)  (cytosol)
   Genes: Aliivibrio_sp._A21_bc65__testmultiplegenomes.RAST.CDS.216

11. oxalosuccinate carboxy lyase 2 oxoglutarate forming (R_rxn00199), EC 1.1.1.42, 4.1.1.-
   H+ + Oxalatosuccinate(3-) -> CO2 + 2-Oxoglutarate  (cytosol)
   Genes: Aliivibrio_sp._A21_bc65__testmultiplegenomes.RAST.CDS.216

Genes: Aliivibrio_sp._A21_bc65__testmultiplegenomes.RAST.CDS.216, Aliivibrio_sp._A21_bc65__testmultiplegenomes.RAST.CDS.1921, Aliivibrio_sp._A21_bc65__testmultiplegenomes.RAST.CDS.1336, Aliivibrio_sp._A21_bc65__testmultiplegenomes.RAST.CDS.1328, Aliivibrio_sp._A21_bc65__testmultiplegenomes.RAST.CDS.1329, Aliivibrio_sp._A21_bc65__testmultiplegenomes.RAST.CDS.1331, Aliivibrio_sp._A21_bc65__testmultiplegenomes.RAST.CDS.964, Aliivibrio_sp._A21_bc65__testmultiplegenomes.RAST.CDS.2648, Aliivibrio_sp._A21_bc65__testmultiplegenomes.RAST.CDS.1330